adenosylcobinamide-GDP biosynthesis from cobyrinate a,c-diamide in an organism or community that the file does not name
Subsystem of bin_010 (David-Lee86/min-com-choc), a genome-scale metabolic model of an organism or community that the file does not name. It holds 6 reactions and 7 genes.

1. RXN-19344
   cob(II)yrinate a,c-diamide + a → cob(II)yrinate a,c-diamide-[corrinoid adenosyltranferase]  (cytosol)

2. cob(II)yrinic acid-a,c-diamide:FMN oxidoreductase (R343-RXN)
   a [reduced flavoprotein] + 2 cob(II)yrinate a,c-diamide-[corrinoid adenosyltranferase] → an [oxidized flavoprotein] + 2 cob(I)yrinate a,c-diamide-[corrinoid adenosyltranferase] + 2 H+  (cytosol)

3. ATP:cob(I)yrinic acid-a,c-diamide Cobeta-adenosyltransferase (R344-RXN)
   2 ATP + 2 cob(I)yrinate a,c-diamide-[corrinoid adenosyltranferase] → 2 adenosyl-cob(III)yrinate a,c-diamide + 2 triphosphate + 2 a  (cytosol)

4. adenosylcobyric acid synthase (glutamine-hydrolysing) (R345-RXN)
   adenosyl-cob(III)yrinate a,c-diamide + 4 L-glutamine + 4 ATP + 4 H2O → 4 H+ + 4 L-glutamate + adenosylcobyrate + 4 ADP + 4 phosphate  (cytosol)
   Genes: (bin_010_contig8_84177_84749_+) or (bin_010_contig8_84626_85387_+) or (bin_010_contig8_85378_85713_+)

5. adenosylcobyric acid:(R)-1-aminopropan-2-yl phosphate ligase (RXN-6261)
   ATP + adenosylcobyrate + (R)-1-amino-2-propanol O-2-phosphate → ADP + adenosyl-cobinamide phosphate + phosphate + H+  (cytosol)
   Genes: (bin_010_contig8_86357_86935_-) or (bin_010_contig8_86932_87630_-)

6. Adenosyl cobinamide phosphate guanyltransferase (COBINPGUANYLYLTRANS-RXN)
   H+ + adenosyl-cobinamide phosphate + GTP → adenosylcobinamide-GDP + diphosphate  (cytosol)
   Genes: (bin_010_contig8_90805_91404_+) or (bin_010_contig14_189209_189667_+)